Lactobacillus crispatus strain VMC4 (Tjmoutinho/Lactobacillus): Alanine, aspartate and glutamate metabolism
Organism: Lactobacillus crispatus
8 reactions and 7 genes.
The model file names no subsystems; reactions are grouped by the subsystem or pathway that their identifiers have in BiGG, VMH, KEGG or MetaCyc, so a group may be only a fragment of its pathway.

1. Succinate-semialdehyde:NADP+ oxidoreductase, EC 1.2.1.16, 1.2.1.79
   H2O + NADP + 4-Oxobutanoate -> NADPH + Succinate + 2 H+  (cytosol)
   Genes: 47770_._29_._peg_._1770

2. N-Acetyl-L-aspartate amidohydrolase, EC 3.5.1.15
   H2O + N-Acetyl-L-aspartate <-> Acetate + L-Aspartate  (cytosol)
   Genes: 47770_._29_._peg_._2126

3. L-aspartate:L-glutamine amido-ligase (AMP-forming), EC 6.3.5.4
   H2O + ATP + L-Aspartate + L-Glutamine -> PPi + AMP + L-Glutamate + 2 H+ + L-Asparagine  (cytosol)
   Genes: 47770_._29_._peg_._51

4. L-Glutamate:ammonia ligase (ADP-forming), EC 6.3.1.2
   ATP + NH3 + L-Glutamate -> ADP + Phosphate + L-Glutamine + H+  (cytosol)
   Genes: 47770_._29_._peg_._1098

5. L-Aspartate:2-oxoglutarate aminotransferase, EC 2.6.1.1
   2-Oxoglutarate + L-Aspartate <-> L-Glutamate + Oxaloacetate  (cytosol)
   Genes: 47770_._29_._peg_._1620

6. L-Aspartate:ammonia ligase (AMP-forming), EC 6.3.1.1, 6.3.5.4
   ATP + NH3 + L-Aspartate -> PPi + AMP + 2 H+ + L-Asparagine  (cytosol)
   Genes: 47770_._29_._peg_._236

7. Succinate-semialdehyde:NAD+ oxidoreductase, EC 1.2.1.16, 1.2.1.24
   H2O + NAD + 4-Oxobutanoate -> NADH + Succinate + 2 H+  (cytosol)
   Genes: 47770_._29_._peg_._1770

8. Carbon-dioxide:ammonia ligase (ADP-forming,carbamate-phosphorylating), EC 6.3.4.16, 6.3.4.16-
   H2O + 2 ATP + CO2 + NH3 <-> 2 ADP + Phosphate + 3 H+ + Carbamoylphosphate  (cytosol)
   Genes: 47770_._29_._peg_._434